446660.0 (lanl/friendlyNets): Methane metabolism
Organism: Adlercreutzia equolifaciens
3 reactions and 2 genes.
The model file names no subsystems; reactions are grouped by the subsystem or pathway that their identifiers have in BiGG, VMH, KEGG or MetaCyc, so a group may be only a fragment of its pathway.

reaction | equation | compartment | EC | gene rule | PMID
D-Fructose-1,6-bisphosphate 1-phosphohydrolase | D-fructose-1,6-bisphosphate + H2O => D-fructose-6-phosphate + Phosphate | cytosol | 3.1.3.11 | WP_270356069.1 | -
D-fructose-1,6-bisphosphate D-glyceraldehyde-3-phosphate-lyase (glycerone-phosphate-forming) | D-fructose-1,6-bisphosphate <=> Glycerone-phosphate + Glyceraldehyde3-phosphate | cytosol | 4.1.2.13 | WP_114540411.1 | -
S-(hydroxymethyl)glutathione synthase | Formaldehyde + GSH <=> S-(Hydroxymethyl)glutathione | cytosol | 4.4.1.22 | - | -